Membrane Metabolism in Roseivirga pacifica
Subsystem of Fabibacter (bioasp/seed2lp), a genome-scale metabolic model of Roseivirga pacifica. It holds 10 reactions.
The model file names no subsystems; reactions are grouped by the subsystem or pathway that their identifiers have in BiGG, VMH, KEGG or MetaCyc, so a group may be only a fragment of its pathway.

reaction | equation | compartment | EC | gene rule | PMID
FASm220 | 3 H+ + (S)-Methylmalonyl-CoA + 2 NADPH + Arachidic acid -> CO2 + CoA + H2O + 2 NADP+ + Methyl behenic acid | cytosol | - | - | -
FASm240 | 3 H+ + (S)-Methylmalonyl-CoA + 2 NADPH + Methyl behenic acid -> CO2 + CoA + H2O + 2 NADP+ + Dimethyl lignoceric acid | cytosol | - | - | -
FASm260 | 3 H+ + (S)-Methylmalonyl-CoA + 2 NADPH + Dimethyl lignoceric acid -> CO2 + CoA + H2O + 2 NADP+ + Tri-methyl hexacosanoate | cytosol | - | - | -
FASm280 | 3 H+ + (S)-Methylmalonyl-CoA + 2 NADPH + Tri-methyl hexacosanoate -> CO2 + CoA + H2O + 2 NADP+ + Tetra-methyl octacosanoate | cytosol | - | - | -
PDIMAS | 2 H+ + 2 Tetra-methyl octacosanoate + Phthiocerol A -> 2 H2O + Phthiocerol dimycocerosate A (Mtb) | cytosol | - | - | -
GGLUCT2 | 5 L Glutamyl L alanine -> L-Alanine + 5-Oxoproline | cytosol | - | - | -
PREPTHS | 14 H+ + 2 Malonyl-CoA + 2 (S)-Methylmalonyl-CoA + 10 NADPH + Eicosanoyl-ACP (n-C20:0) -> 2 CO2 + 4 CoA + 5 H2O + 10 NADP+ + Phthiocerol precursor bound ACP | cytosol | - | - | -
PREPHACPH | H2O + Phthiocerol precursor bound ACP -> Acyl carrier protein + H+ + Phthiocerol precursor | cytosol | - | - | -
PHTHDLS | H+ + Phthiocerol precursor -> CO2 + Phthiodolone | cytosol | - | - | -
PHTHS | S-Adenosyl-L-methionine + NADPH + Phthiodolone -> S-Adenosyl-L-homocysteine + NADP+ + Phthiocerol A | cytosol | - | - | -